Methylacidiphylum fumariolicum Pic - GEMv1.0.2 (asaldivar93/teaching_m_models): Citric Acid Cycle
Organism: an organism or community that the file does not name
6 reactions and 8 genes.
The model file names no subsystems; reactions are grouped by the subsystem or pathway that their identifiers have in BiGG, VMH, KEGG or MetaCyc, so a group may be only a fragment of its pathway.

1. Succinyl-CoA synthetase (ADP-forming) (SUCOAS), EC 6.2.1.5
   ATP + CoA + succinate ⇌ ADP + phosphate + succinyl-CoA  (cytosol)
   Genes: sucC or sucD
   Rhea 17664; KEGG R00405; MetaNetX MNXR188878

2. Malate dehydrogenase (MDH), EC 1.1.1.37
   (S)-malate + NAD+ ⇌ NADH + oxaloacetate + H+  (cytosol)
   Genes: mdh
   Rhea 21435; KEGG R00342; MetaNetX MNXR101439

3. Citrate synthase (CS), EC 2.3.3.1, 2.3.3.16
   acetyl-CoA + oxaloacetate + H2O → citrate + CoA + H+  (cytosol)
   Genes: KZZ20_RS01355
   Rhea 16846; KEGG R00351; MetaNetX MNXR190844

4. Aconitate hydratase (ACONT), EC 4.2.1.3
   citrate ⇌ D-threo-isocitrate  (cytosol)
   Genes: acnA or KZZ20_RS09995
   Rhea 10339; KEGG R01324; MetaNetX MNXR191572

5. 2-Oxogluterate dehydrogenase (AKGDH), EC 1.2.1.105
   CoA + NAD+ + 2-oxoglutarate → CO2 + NADH + succinyl-CoA  (cytosol)
   Genes: KZZ20_RS08035
   Rhea 27787; KEGG R08549; MetaNetX MNXR190634

6. Fumarase (FUM), EC 4.2.1.2
   (S)-malate ⇌ fumarate + H2O  (cytosol)
   Genes: fumC
   Rhea 12463; KEGG R01082; MetaNetX MNXR99705

Genes: sucC, sucD, mdh, KZZ20_RS08035, KZZ20_RS01355, acnA, KZZ20_RS09995, fumC